Glycerophospholipid metabolism in an organism or community that the file does not name (part 2 of 2)
Subsystem of SRR9220488.asm1 (Gibbons-Lab/2021_microbiome_course_data), a genome-scale metabolic model of an organism or community that the file does not name. It holds 161 reactions and 38 genes.
The model file names no subsystems; reactions are grouped by the subsystem or pathway that their identifiers have in BiGG, VMH, KEGG or MetaCyc, so a group may be only a fragment of its pathway.

82. Lysophospholipase L2 (2-acylglycerophosphoglycerol, n-C14:1) (LPLIPAL2G141)
   2-Acyl-sn-glycero-3-phosphoglycerol (n-C14:1) + H2O → Glycerophosphoglycerol + H+ + Tetradecenoate (n-C14:1)  (cytosol)
   Genes: k141_322_60
   MetaNetX MNXR101192

83. Lysophospholipase L2 (2-acylglycerophosphoglycerol, n-C16:1) (LPLIPAL2G161)
   2-Acyl-sn-glycero-3-phosphoglycerol (n-C16:1) + H2O → Glycerophosphoglycerol + H+ + Hexadecenoate (n-C16:1)  (cytosol)
   Genes: k141_322_60
   MetaNetX MNXR101194

84. Phosphatidylglycerol phosphate phosphatase (periplasm, n-C14:0) (PGPP120pp), EC 3.1.3.27
   H2O + Phosphatidylglycerophosphate (didodecanoyl, n-C12:0) → Phosphatidylglycerol (didodecanoyl, n-C12:0) + Phosphate  (periplasm)
   Genes: k141_410_64 or k141_573_30
   MetaNetX MNXR102560

85. Cardiolipin synthase (periplasmic, n-C12:0) (CLPNS120pp)
   2 Phosphatidylglycerol (didodecanoyl, n-C12:0) ⇌ Cardiolipin (tetradodecanoyl, n-C12:0) + Glycerol  (periplasm)
   Genes: k141_393_193 or k141_508_15 or k141_615_26 or k141_78_4 or k141_81_10
   MetaNetX MNXR96781

86. Cardiolipin hydrolase (periplasm, n-C12:0) (CLPNH120pp)
   Cardiolipin (tetradodecanoyl, n-C12:0) + H2O → H+ + 1,2-didodecanoyl-sn-glycerol 3-phosphate + Phosphatidylglycerol (didodecanoyl, n-C12:0)  (periplasm)
   MetaNetX MNXR96774

87. Phospholipase A1 (phosphatidate, n-C12:0) (periplasm) (PLIPA1A120pp), EC 3.1.1.32
   H2O + 1,2-didodecanoyl-sn-glycerol 3-phosphate → 2-dodecanoyl-sn-glycerol 3-phosphate + Dodecanoate (n-C12:0)  (periplasm)
   Genes: k141_322_56
   MetaNetX MNXR102967

88. Phospholipase A2 (phosphatidate, n-C12:0) (periplasm) (PLIPA2A120pp), EC 3.1.1.4
   H2O + 1,2-didodecanoyl-sn-glycerol 3-phosphate → 1-dodecanoyl-sn-glycerol 3-phosphate + Dodecanoate (n-C12:0) + H+  (periplasm)
   Genes: k141_322_56
   MetaNetX MNXR102989

89. Lysophospholipase L1 (2-acylglycerophosphotidate, n-C12:0) (periplasm) (LPLIPAL1A120pp), EC 3.1.1.5
   1-dodecanoyl-sn-glycerol 3-phosphate + H2O → Dodecanoate (n-C12:0) + Glycerol 3-phosphate + H+  (periplasm)
   Genes: k141_707_4
   MetaNetX MNXR101141

90. Phospholipase A1 (phosphatidylglycerol, n-C12:0) (periplasm) (PLIPA1G120pp)
   H2O + Phosphatidylglycerol (didodecanoyl, n-C12:0) → 2-Acyl-sn-glycero-3-phosphoglycerol (n-C12:0) + Dodecanoate (n-C12:0) + H+  (periplasm)
   Genes: k141_322_56
   MetaNetX MNXR102981

91. Phospholipase A2 (phosphatidylglycerol, n-C12:0) (periplasm) (PLIPA2G120pp)
   H2O + Phosphatidylglycerol (didodecanoyl, n-C12:0) → 1-Acyl-sn-glycero-3-phosphoglycerol (n-C12:0) + Dodecanoate (n-C12:0) + H+  (periplasm)
   Genes: k141_322_56
   MetaNetX MNXR103003

92. Lysophospholipase L1 (2-acylglycerophosphoglycerol, n-C12:0) (periplasm) (LPLIPAL1G120pp)
   1-Acyl-sn-glycero-3-phosphoglycerol (n-C12:0) + H2O → Dodecanoate (n-C12:0) + Glycerophosphoglycerol + H+  (periplasm)
   Genes: k141_707_4
   MetaNetX MNXR101155

93. Glycerophosphodiester phosphodiesterase (Glycerophosphoglycerol) (GPDDA4pp), EC 3.1.4.46
   Glycerophosphoglycerol + H2O → Glycerol 3-phosphate + Glycerol + H+  (periplasm)
   Genes: k141_45_13
   MetaNetX MNXR100413

94. Cardiolipin synthase (periplasmic, n-C14:0) (CLPNS140pp)
   2 Phosphatidylglycerol (ditetradecanoyl, n-C14:0) ⇌ Cardiolipin (tetratetradecanoyl, n-C14:0) + Glycerol  (periplasm)
   Genes: k141_393_193 or k141_508_15 or k141_615_26 or k141_78_4 or k141_81_10
   MetaNetX MNXR96782

95. Cardiolipin hydrolase (periplasm, n-C14:0) (CLPNH140pp)
   Cardiolipin (tetratetradecanoyl, n-C14:0) + H2O → H+ + 1,2-ditetradecanoyl-sn-glycerol 3-phosphate + Phosphatidylglycerol (ditetradecanoyl, n-C14:0)  (periplasm)
   MetaNetX MNXR96775

96. Phosphatidate phosphatase (periplasmic, n-C14:0) (PAPA140pp)
   H2O + 1,2-ditetradecanoyl-sn-glycerol 3-phosphate → 1,2-Diacyl-sn-glycerol (ditetradecanoyl, n-C14:0) + Phosphate  (periplasm)
   Genes: k141_410_64
   MetaNetX MNXR102348

97. Phospholipase A1 (phosphatidylglycerol, n-C14:0) (periplasm) (PLIPA1G140pp)
   H2O + Phosphatidylglycerol (ditetradecanoyl, n-C14:0) → 2-Acyl-sn-glycero-3-phosphoglycerol (n-C14:0) + H+ + Tetradecanoate (n-C14:0)  (periplasm)
   Genes: k141_322_56
   MetaNetX MNXR102982

98. Cardiolipin synthase (periplasmic, n-C14:1) (CLPNS141pp)
   2 Phosphatidylglycerol (ditetradec-7-enoyl, n-C14:1) ⇌ Cardiolipin (tetratetradec-7-enoyl, n-C14:1) + Glycerol  (periplasm)
   Genes: k141_393_193 or k141_508_15 or k141_615_26 or k141_78_4 or k141_81_10
   MetaNetX MNXR96783

99. Cardiolipin hydrolase (periplasm, n-C14:1) (CLPNH141pp)
   Cardiolipin (tetratetradec-7-enoyl, n-C14:1) + H2O → H+ + 1,2-ditetradec-7-enoyl-sn-glycerol 3-phosphate + Phosphatidylglycerol (ditetradec-7-enoyl, n-C14:1)  (periplasm)
   MetaNetX MNXR96776

100. Phospholipase A1 (phosphatidate, n-C14:1) (periplasm) (PLIPA1A141pp), EC 3.1.1.32
   H2O + 1,2-ditetradec-7-enoyl-sn-glycerol 3-phosphate → 2-tetradec-7-enoyl-sn-glycerol 3-phosphate + Tetradecenoate (n-C14:1)  (periplasm)
   Genes: k141_322_56
   MetaNetX MNXR102969

101. Phospholipase A2 (phosphatidate, n-C14:1) (periplasm) (PLIPA2A141pp), EC 3.1.1.4
   H2O + 1,2-ditetradec-7-enoyl-sn-glycerol 3-phosphate → 1-tetradec-7-enoyl-sn-glycerol 3-phosphate + H+ + Tetradecenoate (n-C14:1)  (periplasm)
   Genes: k141_322_56
   MetaNetX MNXR102991

102. Lysophospholipase L1 (2-acylglycerophosphotidate, n-C14:1) (periplasm) (LPLIPAL1A141pp), EC 3.1.1.5
   1-tetradec-7-enoyl-sn-glycerol 3-phosphate + H2O → Glycerol 3-phosphate + H+ + Tetradecenoate (n-C14:1)  (periplasm)
   Genes: k141_707_4
   MetaNetX MNXR101143

103. Phospholipase A1 (phosphatidylglycerol, n-C14:1) (periplasm) (PLIPA1G141pp)
   H2O + Phosphatidylglycerol (ditetradec-7-enoyl, n-C14:1) → 2-Acyl-sn-glycero-3-phosphoglycerol (n-C14:1) + H+ + Tetradecenoate (n-C14:1)  (periplasm)
   Genes: k141_322_56
   MetaNetX MNXR102983

104. Phospholipase A2 (phosphatidylglycerol, n-C14:1) (periplasm) (PLIPA2G141pp)
   H2O + Phosphatidylglycerol (ditetradec-7-enoyl, n-C14:1) → 1-Acyl-sn-glycero-3-phosphoglycerol (n-C14:1) + H+ + Tetradecenoate (n-C14:1)  (periplasm)
   Genes: k141_322_56
   MetaNetX MNXR103005

105. Lysophospholipase L1 (2-acylglycerophosphoglycerol, n-C14:1) (periplasm) (LPLIPAL1G141pp)
   1-Acyl-sn-glycero-3-phosphoglycerol (n-C14:1) + H2O → Glycerophosphoglycerol + H+ + Tetradecenoate (n-C14:1)  (periplasm)
   Genes: k141_707_4
   MetaNetX MNXR101157

106. Cardiolipin synthase (periplasmic, n-C16:0) (CLPNS160pp)
   2 Phosphatidylglycerol (dihexadecanoyl, n-C16:0) ⇌ Cardiolipin (tetrahexadecanoyl, n-C16:0) + Glycerol  (periplasm)
   Genes: k141_393_193 or k141_508_15 or k141_615_26 or k141_78_4 or k141_81_10
   MetaNetX MNXR96784

107. Cardiolipin hydrolase (periplasm, n-C16:0) (CLPNH160pp)
   Cardiolipin (tetrahexadecanoyl, n-C16:0) + H2O → H+ + 1,2-dihexadecanoyl-sn-glycerol 3-phosphate + Phosphatidylglycerol (dihexadecanoyl, n-C16:0)  (periplasm)
   MetaNetX MNXR96777

108. Phosphatidate phosphatase (periplasmic, n-C16:0) (PAPA160pp), EC 3.1.3.4
   H2O + 1,2-dihexadecanoyl-sn-glycerol 3-phosphate → 1,2-Diacyl-sn-glycerol (dihexadecanoyl, n-C16:0) + Phosphate  (periplasm)
   Genes: k141_410_64
   MetaNetX MNXR102350

109. Phospholipase A1 (phosphatidylglycerol, n-C16:0) (periplasm) (PLIPA1G160pp)
   H2O + Phosphatidylglycerol (dihexadecanoyl, n-C16:0) → 2-Acyl-sn-glycero-3-phosphoglycerol (n-C16:0) + H+ + Hexadecanoate (n-C16:0)  (periplasm)
   Genes: k141_322_56
   MetaNetX MNXR102984

110. Cardiolipin synthase (periplasmic, n-C16:1) (CLPNS161pp)
   2 Phosphatidylglycerol (dihexadec-9-enoyl, n-C16:1) ⇌ Cardiolipin (tetrahexadec-9-enoyl, n-C16:1) + Glycerol  (periplasm)
   Genes: k141_393_193 or k141_508_15 or k141_615_26 or k141_78_4 or k141_81_10
   MetaNetX MNXR96786

111. Cardiolipin hydrolase (periplasm, n-C16:1) (CLPNH161pp)
   Cardiolipin (tetrahexadec-9-enoyl, n-C16:1) + H2O → H+ + 1,2-dihexadec-9-enoyl-sn-glycerol 3-phosphate + Phosphatidylglycerol (dihexadec-9-enoyl, n-C16:1)  (periplasm)
   MetaNetX MNXR96778

112. Phospholipase A1 (phosphatidate, n-C16:1) (periplasm) (PLIPA1A161pp)
   H2O + 1,2-dihexadec-9-enoyl-sn-glycerol 3-phosphate → 2-hexadec-9-enoyl-sn-glycerol 3-phosphate + Hexadecenoate (n-C16:1)  (periplasm)
   Genes: k141_322_56
   MetaNetX MNXR102971

113. Phospholipase A2 (phosphatidate, n-C16:1) (periplasm) (PLIPA2A161pp)
   H2O + 1,2-dihexadec-9-enoyl-sn-glycerol 3-phosphate → 1-hexadec-9-enoyl-sn-glycerol 3-phosphate + H+ + Hexadecenoate (n-C16:1)  (periplasm)
   Genes: k141_322_56
   MetaNetX MNXR102993

114. Lysophospholipase L1 (2-acylglycerophosphotidate, n-C16:1) (periplasm) (LPLIPAL1A161pp)
   1-hexadec-9-enoyl-sn-glycerol 3-phosphate + H2O → Glycerol 3-phosphate + H+ + Hexadecenoate (n-C16:1)  (periplasm)
   Genes: k141_707_4
   MetaNetX MNXR101145

115. Phospholipase A1 (phosphatidylglycerol, n-C16:1) (periplasm) (PLIPA1G161pp)
   H2O + Phosphatidylglycerol (dihexadec-9-enoyl, n-C16:1) → 2-Acyl-sn-glycero-3-phosphoglycerol (n-C16:1) + H+ + Hexadecenoate (n-C16:1)  (periplasm)
   Genes: k141_322_56
   MetaNetX MNXR102985

116. Phospholipase A2 (phosphatidylglycerol, n-C16:1) (periplasm) (PLIPA2G161pp)
   H2O + Phosphatidylglycerol (dihexadec-9-enoyl, n-C16:1) → 1-Acyl-sn-glycero-3-phosphoglycerol (n-C16:1) + H+ + Hexadecenoate (n-C16:1)  (periplasm)
   Genes: k141_322_56
   MetaNetX MNXR103007

117. Lysophospholipase L1 (2-acylglycerophosphoglycerol, n-C16:1) (periplasm) (LPLIPAL1G161pp)
   1-Acyl-sn-glycero-3-phosphoglycerol (n-C16:1) + H2O → Glycerophosphoglycerol + H+ + Hexadecenoate (n-C16:1)  (periplasm)
   Genes: k141_707_4
   MetaNetX MNXR101159

118. Cardiolipin synthase (periplasmic, n-C18:0) (CLPNS180pp)
   2 Phosphatidylglycerol (dioctadecanoyl, n-C18:0) ⇌ Cardiolipin (tetraoctadecanoyl, n-C18:0) + Glycerol  (periplasm)
   Genes: k141_393_193 or k141_508_15 or k141_615_26 or k141_78_4 or k141_81_10
   MetaNetX MNXR96787

119. Cardiolipin hydrolase (periplasm, n-C18:0) (CLPNH180pp)
   Cardiolipin (tetraoctadecanoyl, n-C18:0) + H2O → H+ + 1,2-dioctadecanoyl-sn-glycerol 3-phosphate + Phosphatidylglycerol (dioctadecanoyl, n-C18:0)  (periplasm)
   MetaNetX MNXR96779

120. Phosphatidate phosphatase (periplasmic, n-C18:0) (PAPA180pp)
   H2O + 1,2-dioctadecanoyl-sn-glycerol 3-phosphate → 1,2-Diacyl-sn-glycerol (dioctadecanoyl, n-C18:0) + Phosphate  (periplasm)
   Genes: k141_410_64
   MetaNetX MNXR102354

121. Phospholipase A1 (phosphatidylglycerol, n-C18:0) (periplasm) (PLIPA1G180pp)
   H2O + Phosphatidylglycerol (dioctadecanoyl, n-C18:0) → 2-Acyl-sn-glycero-3-phosphoglycerol (n-C18:0) + H+ + Octadecanoate (n-C18:0)  (periplasm)
   Genes: k141_322_56
   MetaNetX MNXR102986

122. Cardiolipin synthase (periplasmic, n-C18:1) (CLPNS181pp)
   2 Phosphatidylglycerol (dioctadec-11-enoyl, n-C18:1) ⇌ Cardiolipin (tetraoctadec-11-enoyl, n-C18:1) + Glycerol  (periplasm)
   Genes: k141_393_193 or k141_508_15 or k141_615_26 or k141_78_4 or k141_81_10
   MetaNetX MNXR96788

123. Cardiolipin hydrolase (periplasm, n-C18:1) (CLPNH181pp)
   Cardiolipin (tetraoctadec-11-enoyl, n-C18:1) + H2O → H+ + 1,2-dioctadec-11-enoyl-sn-glycerol 3-phosphate + Phosphatidylglycerol (dioctadec-11-enoyl, n-C18:1)  (periplasm)
   MetaNetX MNXR96780

124. Phosphatidate phosphatase (periplasmic, n-C18:1) (PAPA181pp)
   H2O + 1,2-dioctadec-11-enoyl-sn-glycerol 3-phosphate → 1,2-Diacyl-sn-glycerol (dioctadec-11-enoyl, n-C18:1) + Phosphate  (periplasm)
   Genes: k141_410_64
   MetaNetX MNXR102356

125. Phospholipase A1 (phosphatidylglycerol, n-C18:1) (periplasm) (PLIPA1G181pp)
   H2O + Phosphatidylglycerol (dioctadec-11-enoyl, n-C18:1) → 2-Acyl-sn-glycero-3-phosphoglycerol (n-C18:1) + H+ + Octadecenoate (n-C18:1)  (periplasm)
   Genes: k141_322_56
   MetaNetX MNXR102987

126. Phosphatidylglycerol phosphate phosphatase (periplasm, n-C14:0) (PGPP140pp)
   H2O + Phosphatidylglycerophosphate (ditetradecanoyl, n-C14:0) → Phosphatidylglycerol (ditetradecanoyl, n-C14:0) + Phosphate  (periplasm)
   Genes: k141_410_64 or k141_573_30
   MetaNetX MNXR102561

127. Phosphatidylglycerol phosphate phosphatase (periplasm, n-C14:1) (PGPP141pp)
   H2O + Phosphatidylglycerophosphate (ditetradec-7-enoyl, n-C14:1) → Phosphatidylglycerol (ditetradec-7-enoyl, n-C14:1) + Phosphate  (periplasm)
   Genes: k141_410_64 or k141_573_30
   MetaNetX MNXR102562

128. Phosphatidylglycerol phosphate phosphatase (periplasm, n-C16:0) (PGPP160pp), EC 3.1.3.27
   H2O + Phosphatidylglycerophosphate (dihexadecanoyl, n-C16:0) → Phosphatidylglycerol (dihexadecanoyl, n-C16:0) + Phosphate  (periplasm)
   Genes: k141_410_64 or k141_573_30
   MetaNetX MNXR102563

129. Phosphatidylglycerol phosphate phosphatase (periplasm, n-C16:1) (PGPP161pp), EC 3.1.3.27
   H2O + Phosphatidylglycerophosphate (dihexadec-9-enoyl, n-C16:1) → Phosphatidylglycerol (dihexadec-9-enoyl, n-C16:1) + Phosphate  (periplasm)
   Genes: k141_410_64 or k141_573_30
   MetaNetX MNXR102565

130. Phosphatidylglycerol phosphate phosphatase (periplasm, n-C18:0) (PGPP180pp), EC 3.1.3.27
   H2O + Phosphatidylglycerophosphate (dioctadecanoyl, n-C18:0) → Phosphatidylglycerol (dioctadecanoyl, n-C18:0) + Phosphate  (periplasm)
   Genes: k141_410_64 or k141_573_30
   MetaNetX MNXR102566

131. Phosphatidylglycerol phosphate phosphatase (periplasm, n-C18:1) (PGPP181pp), EC 3.1.3.27
   H2O + Phosphatidylglycerophosphate (dioctadec-11-enoyl, n-C18:1) → Phosphatidylglycerol (dioctadec-11-enoyl, n-C18:1) + Phosphate  (periplasm)
   Genes: k141_410_64 or k141_573_30
   MetaNetX MNXR102567

132. Phospholipase A1 (phosphatidylethanolamine, n-C12:0) (periplasm) (PLIPA1E120pp)
   H2O + Phosphatidylethanolamine (didodecanoyl, n-C12:0) → 2-Acyl-sn-glycero-3-phosphoethanolamine (n-C12:0) + Dodecanoate (n-C12:0) + H+  (periplasm)
   Genes: k141_322_56
   MetaNetX MNXR102974

133. Phospholipase A1 (phosphatidylethanolamine, n-C14:0) (periplasm) (PLIPA1E140pp)
   H2O + Phosphatidylethanolamine (ditetradecanoyl, n-C14:0) → 2-Acyl-sn-glycero-3-phosphoethanolamine (n-C14:0) + H+ + Tetradecanoate (n-C14:0)  (periplasm)
   Genes: k141_322_56
   MetaNetX MNXR102975

134. Phospholipase A1 (phosphatidylethanolamine, n-C14:1) (periplasm) (PLIPA1E141pp)
   H2O + Phosphatidylethanolamine (ditetradec-7-enoyl, n-C14:1) → 2-Acyl-sn-glycero-3-phosphoethanolamine (n-C14:1) + H+ + Tetradecenoate (n-C14:1)  (periplasm)
   Genes: k141_322_56
   MetaNetX MNXR102976

135. Phospholipase A1 (phosphatidylethanolamine, n-C16:0) (periplasm) (PLIPA1E160pp), EC 3.1.1.32
   H2O + Phosphatidylethanolamine (dihexadecanoyl, n-C16:0) → 2-Acyl-sn-glycero-3-phosphoethanolamine (n-C16:0) + H+ + Hexadecanoate (n-C16:0)  (periplasm)
   Genes: k141_322_56
   MetaNetX MNXR102977

136. Phospholipase A1 (phosphatidylethanolamine, n-C16:1) (periplasm) (PLIPA1E161pp)
   H2O + Phosphatidylethanolamine (dihexadec-9enoyl, n-C16:1) → 2-Acyl-sn-glycero-3-phosphoethanolamine (n-C16:1) + H+ + Hexadecenoate (n-C16:1)  (periplasm)
   Genes: k141_322_56
   MetaNetX MNXR102978

137. Phospholipase A1 (phosphatidylethanolamine, n-C18:0) (periplasm) (PLIPA1E180pp), EC 3.1.1.32
   H2O + Phosphatidylethanolamine (dioctadecanoyl, n-C18:0) → 2-Acyl-sn-glycero-3-phosphoethanolamine (n-C18:0) + H+ + Octadecanoate (n-C18:0)  (periplasm)
   Genes: k141_322_56
   MetaNetX MNXR102979

138. Phospholipase A1 (phosphatidylethanolamine, n-C18:1) (periplasm) (PLIPA1E181pp)
   H2O + Phosphatidylethanolamine (dioctadec-11-enoyl, n-C18:1) → 2-Acyl-sn-glycero-3-phosphoethanolamine (n-C18:1) + H+ + Octadecenoate (n-C18:1)  (periplasm)
   Genes: k141_322_56
   MetaNetX MNXR102980

139. Phospholipase A2 (phosphatidylethanolamine, n-C12:0) (periplasm) (PLIPA2E120pp)
   H2O + Phosphatidylethanolamine (didodecanoyl, n-C12:0) → 1-Acyl-sn-glycero-3-phosphoethanolamine (n-C12:0) + Dodecanoate (n-C12:0) + H+  (periplasm)
   Genes: k141_322_56
   MetaNetX MNXR102996

140. Lysophospholipase L1 (2-acylglycerophosphoethanolamine, n-C12:0) (periplasm) (LPLIPAL1E120pp)
   1-Acyl-sn-glycero-3-phosphoethanolamine (n-C12:0) + H2O → Dodecanoate (n-C12:0) + Sn-Glycero-3-phosphoethanolamine + H+  (periplasm)
   Genes: k141_707_4
   MetaNetX MNXR101148

141. Glycerophosphodiester phosphodiesterase (Glycerophosphoethanolamine) (GPDDA2pp), EC 3.1.4.2, 3.1.4.46
   Sn-Glycero-3-phosphoethanolamine + H2O → Ethanolamine + Glycerol 3-phosphate + H+  (periplasm)
   Genes: k141_45_13
   Rhea 29319, 29320; KEGG R01470; MetaNetX MNXR100411

142. Phospholipase A2 (phosphatidylethanolamine, n-C14:1) (periplasm) (PLIPA2E141pp)
   H2O + Phosphatidylethanolamine (ditetradec-7-enoyl, n-C14:1) → 1-Acyl-sn-glycero-3-phosphoethanolamine (n-C14:1) + H+ + Tetradecenoate (n-C14:1)  (periplasm)
   Genes: k141_322_56
   MetaNetX MNXR102998

143. Lysophospholipase L1 (2-acylglycerophosphoethanolamine, n-C14:1) (periplasm) (LPLIPAL1E141pp)
   1-Acyl-sn-glycero-3-phosphoethanolamine (n-C14:1) + H2O → Sn-Glycero-3-phosphoethanolamine + H+ + Tetradecenoate (n-C14:1)  (periplasm)
   Genes: k141_707_4
   MetaNetX MNXR101150

144. Phospholipase A2 (phosphatidylethanolamine, n-C16:1) (periplasm) (PLIPA2E161pp)
   H2O + Phosphatidylethanolamine (dihexadec-9enoyl, n-C16:1) → 1-Acyl-sn-glycero-3-phosphoethanolamine (n-C16:1) + H+ + Hexadecenoate (n-C16:1)  (periplasm)
   Genes: k141_322_56
   MetaNetX MNXR103000

145. Lysophospholipase L1 (2-acylglycerophosphoethanolamine, n-C16:1) (periplasm) (LPLIPAL1E161pp)
   1-Acyl-sn-glycero-3-phosphoethanolamine (n-C16:1) + H2O → Sn-Glycero-3-phosphoethanolamine + H+ + Hexadecenoate (n-C16:1)  (periplasm)
   Genes: k141_707_4
   MetaNetX MNXR101152

146. CDP-Diacylglycerol pyrophostatase (n-C14:0) (CDAPPA140), EC 3.6.1.26
   CDP-1,2-ditetradecanoylglycerol + H2O → CMP + 2 H+ + 1,2-ditetradecanoyl-sn-glycerol 3-phosphate  (cytosol)
   Genes: k141_231_70
   MetaNetX MNXR96501

147. CDP-diacylglycerol synthetase (n-C14:0) (DASYN140), EC 2.7.7.41
   CTP + H+ + 1,2-ditetradecanoyl-sn-glycerol 3-phosphate → CDP-1,2-ditetradecanoylglycerol + Diphosphate  (cytosol)
   Genes: k141_507_35 or k141_5_18
   MetaNetX MNXR97155

148. Phosphatidate phosphatase (n-C14:0) (PAPA140)
   H2O + 1,2-ditetradecanoyl-sn-glycerol 3-phosphate → 1,2-Diacyl-sn-glycerol (ditetradecanoyl, n-C14:0) + Phosphate  (cytosol)
   Genes: k141_410_64
   MetaNetX MNXR102348

149. Diacylglycerol kinase (n-C14:0) (DAGK140)
   1,2-Diacyl-sn-glycerol (ditetradecanoyl, n-C14:0) + ATP → ADP + H+ + 1,2-ditetradecanoyl-sn-glycerol 3-phosphate  (cytosol)
   Genes: k141_104_10 or k141_409_96 or k141_682_8
   MetaNetX MNXR97092

150. CDP-Diacylglycerol pyrophostatase (n-C16:0) (CDAPPA160), EC 3.6.1.26
   CDP-1,2-dihexadecanoylglycerol + H2O → CMP + 2 H+ + 1,2-dihexadecanoyl-sn-glycerol 3-phosphate  (cytosol)
   Genes: k141_231_70
   MetaNetX MNXR96503

151. CDP-diacylglycerol synthetase (n-C16:0) (DASYN160), EC 2.7.7.41
   CTP + H+ + 1,2-dihexadecanoyl-sn-glycerol 3-phosphate → CDP-1,2-dihexadecanoylglycerol + Diphosphate  (cytosol)
   Genes: k141_507_35 or k141_5_18
   MetaNetX MNXR97157

152. Phosphatidate phosphatase (n-C16:0) (PAPA160), EC 3.1.3.4
   H2O + 1,2-dihexadecanoyl-sn-glycerol 3-phosphate → 1,2-Diacyl-sn-glycerol (dihexadecanoyl, n-C16:0) + Phosphate  (cytosol)
   Genes: k141_410_64
   MetaNetX MNXR102350

153. Diacylglycerol kinase (n-C16:0) (DAGK160), EC 2.7.1.107
   1,2-Diacyl-sn-glycerol (dihexadecanoyl, n-C16:0) + ATP → ADP + H+ + 1,2-dihexadecanoyl-sn-glycerol 3-phosphate  (cytosol)
   Genes: k141_104_10 or k141_409_96 or k141_475_24 or k141_682_8
   MetaNetX MNXR97094

154. CDP-Diacylglycerol pyrophostatase (n-C18:0) (CDAPPA180), EC 3.6.1.26
   CDP-1,2-dioctadecanoylglycerol + H2O → CMP + 2 H+ + 1,2-dioctadecanoyl-sn-glycerol 3-phosphate  (cytosol)
   Genes: k141_231_70
   MetaNetX MNXR96506

155. CDP-diacylglycerol synthetase (n-C18:0) (DASYN180), EC 2.7.7.41
   CTP + H+ + 1,2-dioctadecanoyl-sn-glycerol 3-phosphate → CDP-1,2-dioctadecanoylglycerol + Diphosphate  (cytosol)
   Genes: k141_507_35 or k141_5_18
   MetaNetX MNXR97160

156. Phosphatidate phosphatase (n-C18:0) (PAPA180)
   H2O + 1,2-dioctadecanoyl-sn-glycerol 3-phosphate → 1,2-Diacyl-sn-glycerol (dioctadecanoyl, n-C18:0) + Phosphate  (cytosol)
   Genes: k141_410_64
   MetaNetX MNXR102354

157. Diacylglycerol kinase (n-C18:0) (DAGK180)
   1,2-Diacyl-sn-glycerol (dioctadecanoyl, n-C18:0) + ATP → ADP + H+ + 1,2-dioctadecanoyl-sn-glycerol 3-phosphate  (cytosol)
   Genes: k141_104_10 or k141_409_96 or k141_682_8
   MetaNetX MNXR97098

158. CDP-Diacylglycerol pyrophostatase (n-C18:1) (CDAPPA181), EC 3.6.1.26
   CDP-1,2-dioctadec-11-enoylglycerol + H2O → CMP + 2 H+ + 1,2-dioctadec-11-enoyl-sn-glycerol 3-phosphate  (cytosol)
   Genes: k141_231_70
   MetaNetX MNXR96507

159. CDP-diacylglycerol synthetase (n-C18:1) (DASYN181), EC 2.7.7.41
   CTP + H+ + 1,2-dioctadec-11-enoyl-sn-glycerol 3-phosphate → CDP-1,2-dioctadec-11-enoylglycerol + Diphosphate  (cytosol)
   Genes: k141_507_35 or k141_5_18
   MetaNetX MNXR97161

160. Phosphatidate phosphatase (n-C18:1) (PAPA181)
   H2O + 1,2-dioctadec-11-enoyl-sn-glycerol 3-phosphate → 1,2-Diacyl-sn-glycerol (dioctadec-11-enoyl, n-C18:1) + Phosphate  (cytosol)
   Genes: k141_410_64
   MetaNetX MNXR102356

161. Diacylglycerol kinase (n-C18:1) (DAGK181)
   1,2-Diacyl-sn-glycerol (dioctadec-11-enoyl, n-C18:1) + ATP → ADP + H+ + 1,2-dioctadec-11-enoyl-sn-glycerol 3-phosphate  (cytosol)
   Genes: k141_104_10 or k141_409_96 or k141_682_8
   MetaNetX MNXR97100